One subsystem of model_iRV930 (hongzhonglu/AlphaGEM), a genome-scale metabolic model of an organism or community that the file does not name: 17 reactions and 21 genes.

- 2-Phospho-D-glycerate ⇌ 3-Phospho-D-glycerate in the CYTOPLASM. 2-Phospho-D-glycerate<=>3-Phospho-D-glycerate (EC 5.4.2.12), no gene assigned.
- NAD+ + 3-Phospho-D-glycerate ⇌ 3-Phosphonooxypyruvate + NADH + H+ in the CYTOPLASM. 3-Phospho-D-glycerate+NAD+<=>3-Phosphonooxypyruvate+NADH+H+ (EC 1.1.1.95), encoded by SER33.
- O-Phospho-L-serine + 2-Oxoglutarate ⇌ 3-Phosphonooxypyruvate + L-Glutamate in the CYTOPLASM. O-Phospho-L-serine+2-Oxoglutarate<=>3-Phosphonooxypyruvate+L-Glutamate (EC 2.6.1.52), encoded by SER1.
- CoA + ATP + Acetate → Acetyl-CoA + AMP + Diphosphate in the CYTOPLASM. ATP+Acetate+CoA=>AMP+Diphosphate+Acetyl-CoA (EC 6.2.1.1), encoded by ACS2 or ACS1.
- Glycerone + ATP ⇌ ADP + Glycerone phosphate in the CYTOPLASM. ATP+Glycerone<=>ADP+Glyceronephosphate (EC 2.7.1.29), encoded by DAK2.
- D-Fructose 1,6-bisphosphate ⇌ Glycerone phosphate + D-Glyceraldehyde 3-phosphate in the CYTOPLASM. D-Fructose1,6-bisphosphate<=>Glyceronephosphate+D-Glyceraldehyde3-phosphate (EC 4.1.2.13), encoded by FBA1.
- (S)-Malate + NAD+ ⇌ H+ + Oxaloacetate + NADH in the mitochondrial. (S)-Malate+NAD+<=>Oxaloacetate+NADH+H+ (EC 1.1.1.37), encoded by MDH1-3 or MDH1 or MDH1-1.
- Glycine + 4 H+ + 5,10-methylenetetrahydropteroyl tri-L-glutamate + H2O ⇌ L-Serine + Tetrahydropteroyltri-L-glutamate in the CYTOPLASM. 5,10-Methylenetetrahydrofolate+Glycine+H2O<=>Tetrahydrofolate+L-Serine (EC 2.1.2.1), encoded by SHM1 or SHM2.
- O-Phospho-L-serine + H2O → L-Serine + Orthophosphate in the CYTOPLASM. O-Phospho-L-serine+H2O=>L-Serine+Orthophosphate (EC 3.1.3.3), encoded by SER2.
- NAD+ + (S)-Malate ⇌ Oxaloacetate + NADH + H+ in the CYTOPLASM. (S)-Malate+NAD+<=>Oxaloacetate+NADH+H+ (EC 1.1.1.299, 1.1.1.37), encoded by MDH1 or MDH1-3 or MDH1-1.
- 2-Phospho-D-glycerate ⇌ Phosphoenolpyruvate + H2O in the CYTOPLASM. 2-Phospho-D-glycerate<=>Phosphoenolpyruvate+H2O (EC 4.2.1.11), encoded by ENO1.
- S-(Hydroxymethyl)glutathione + NAD+ ⇌ NADH + S-Formylglutathione + H+ in the CYTOPLASM. S-(Hydroxymethyl)glutathione+NAD+<=>S-Formylglutathione+NADH+H+ (EC 1.1.1.284), encoded by FDH3.
- S-Formylglutathione + H2O → Formate + Glutathione in the CYTOPLASM. S-Formylglutathione+H2O=>Formate+Glutathione (EC 3.1.2.12), encoded by CAALFM_CR09670CA.
- Glutathione + Formaldehyde ⇌ S-(Hydroxymethyl)glutathione in the CYTOPLASM. Glutathione+Formaldehyde<=>S-(Hydroxymethyl)glutathione (EC 4.4.1.22), no gene assigned.
- Formate + NAD+ → NADH + H+ + CO2 in the CYTOPLASM. Formate+NAD+=>H++CO2+NADH (EC 1.17.1.9), encoded by FDH1 or CAALFM_C503770CA or CAALFM_C210070WA.
- ATP + D-Fructose 6-phosphate → ADP + D-Fructose 1,6-bisphosphate in the CYTOPLASM. ATP+D-Fructose6-phosphate=>ADP+D-Fructose1,6-bisphosphate (EC 2.7.1.11), encoded by PFK1 or PFK2.
- D-Fructose 1,6-bisphosphate + H2O → Orthophosphate + D-Fructose 6-phosphate in the CYTOPLASM. D-Fructose1,6-bisphosphate+H2O=>D-Fructose6-phosphate+Orthophosphate (EC 3.1.3.11), encoded by FBP1.

Genes: FDH3, ACS2, ACS1, DAK2, PFK1, PFK2, MDH1-3, MDH1, MDH1-1, SHM1, SHM2, CAALFM_CR09670CA, FBP1, SER33, SER2, FDH1, CAALFM_C503770CA, CAALFM_C210070WA, FBA1, ENO1, SER1

Subsystem: Methane metabolism